AGORA2 Escherichia coli KTE43: Bile acid metabolism
Organism: Escherichia coli KTE43
6 reactions and 2 genes.

- Cholate + Nicotinamide adenine dinucleotide ⇌ 3alpha,12alpha-Dihydroxy-7-oxo-5beta-cholanate + proton + Nicotinamide adenine dinucleotide - reduced in the cytosol. 7-alpha-hydroxysteroid dehydrogenase, no gene assigned.
- Cholate [periplasm] + Nicotinamide adenine dinucleotide [cytosol] ⇌ 3alpha,12alpha-Dihydroxy-7-oxo-5beta-cholanate [periplasm] + proton [cytosol] + Nicotinamide adenine dinucleotide - reduced [cytosol]. 7-alpha hydroxysteroid dehydrogenase, NAD+ dependent, cholate specific, periplasmatic, no gene assigned.
- chenodeoxycholate [periplasm] + Nicotinamide adenine dinucleotide [cytosol] ⇌ 7-Dehydrochenodeoxycholate [periplasm] + proton [cytosol] + Nicotinamide adenine dinucleotide - reduced [cytosol]. 7-alpha hydroxysteroid dehydrogenase, NAD+ dependent, chenodeoxycholate specific, periplasmatic, no gene assigned.
- Glycodeoxycholic Acid + Water → deoxycholic acid + Glycine + proton in the periplasm. Glycodeoxycholate hydrolysis by bile salt hydrolase (EC 3.5.1.24), periplasmatic, no gene assigned.
- 3alpha,7alpha,12alpha,24-Tetrahydroxy-5beta-cholestanoyl-CoA + Nicotinamide adenine dinucleotide ⇌ 3alpha,7alpha,12alpha-trihydroxy-24-oxo-5beta-cholestan-26-oyl-CoA(4-) + proton + Nicotinamide adenine dinucleotide - reduced in the cytosol. rxn03289, encoded by WGG_RS10890 or WGG_RS03490.
- Water + Taurodeoxycholic acid → deoxycholic acid + Taurine in the periplasm. Taurodeoxycholate hydrolysis by bile salt hydrolase (EC 3.5.1.24), periplasmatic, no gene assigned.